StreptococcusLutetiensis.mdl (vicru93/Community-scale-metabolic-modelling-in-AD): D-Alanine metabolism
Organism: an organism or community that the file does not name
3 reactions and 4 genes.
The model file names no subsystems; reactions are grouped by the subsystem or pathway that their identifiers have in BiGG, VMH, KEGG or MetaCyc, so a group may be only a fragment of its pathway.

- L-Alanine <-> D-Alanine in the cytosol. alanine racemase (EC 5.1.1.1), encoded by REF_Streptococcus_lutetiensis_RAST.CDS.1490 and REF_Streptococcus_lutetiensis_RAST.CDS.1490_mRNA. Rhea 20252; KEGG R00401; MetaNetX MNXR95693.
- ATP + 2 D-Alanine -> ADP + Phosphate + H+ + Ala-Ala in the cytosol. D-AlanineD-Alanine ligase (ADP-forming) (EC 6.3.2.4), encoded by REF_Streptococcus_lutetiensis_RAST.CDS.503 and REF_Streptococcus_lutetiensis_RAST.CDS.503_mRNA. Rhea 11227; KEGG R01150; MetaNetX MNXR95678.
- Pyruvate [extracellular space] + H+ [extracellular space] <-> Pyruvate [cytosol] + H+ [cytosol]. pyruvate reversible transport via proton symport, no gene assigned. MetaNetX MNXR103385.

Genes: REF_Streptococcus_lutetiensis_RAST.CDS.1490, REF_Streptococcus_lutetiensis_RAST.CDS.1490_mRNA, REF_Streptococcus_lutetiensis_RAST.CDS.503, REF_Streptococcus_lutetiensis_RAST.CDS.503_mRNA